Reactions with no subsystem in an organism or community that the file does not name
Subsystem of Aven (TANG-Wentao/SRP_MetabolicModel), a genome-scale metabolic model of an organism or community that the file does not name. It holds 10 reactions and 27 genes.

1. 2-Acetolactate pyruvate-lyase (carboxylating) (rxn02185_c0), EC 2.2.1.6
   ALCTT + TPP <=> 2-Hydroxyethyl-ThPP + Pyruvate  (cytosol)
   Genes: ARCVE_RS07080 and ARCVE_RS07075 and ARCVE_RS06370

2. CustomReaction (bio1_c0)
   41.257 ATP + 3.7478 Acetyl-CoA + 1.496 3-Phosphoglycerate + 0.5191 Phosphoenolpyruvate + 0.129 Glyceraldehyde3-phosphate + 0.0709 D-fructose-6-phosphate + 0.8977 ribose-5-phosphate + 0.205 D-glucose-6-phosphate + 1.0789 2-Oxoglutarate + 1.7867 Oxaloacetate + 2.8328 Pyruvate + 1.8225 NADPH + 0.8977 D-Erythrose4-phosphate + 35.8875 H+ + 3.547 NAD <=> Biomass + 3.7478 CoA + 1.8225 NADP + 41.257 H2O + 41.257 ADP + 41.257 Phosphate + 3.547 NADH  (cytosol)

3. Biomass (bio1_biomass)
   3.547 NAD + 35.8875 H+ + 0.8977 D-Erythrose4-phosphate + 1.8225 NADPH + 1.7867 Oxaloacetate + 2.8328 Pyruvate + 1.0789 2-Oxoglutarate + 0.205 D-glucose-6-phosphate + 0.0709 D-fructose-6-phosphate + 0.129 Glyceraldehyde3-phosphate + 0.8977 ribose-5-phosphate + 0.5191 Phosphoenolpyruvate + 1.496 3-Phosphoglycerate + 3.7478 Acetyl-CoA + 41.257 ATP => 3.547 NADH + 41.257 Phosphate + 41.257 ADP + 41.257 H2O + 1.8225 NADP + Biomass + 3.7478 CoA  (cytosol)

4. Formylmethanofuran:(NAD) oxidoreductase (rxn11938_c0), EC 1.2.99.5
   H2O + Formylmethanofuran + NAD <=> CO2 + Methanofuran + NADH  (cytosol)
   Genes: ARCVE_RS01845 and ARCVE_RS01840 and ARCVE_RS05530 and ARCVE_RS01850 and ARCVE_RS05355 and ARCVE_RS05525 and ARCVE_RS01855

5. Reduced ferredoxin:H+ oxidoreductase (rxn05759A_c0), EC 1.12.7.2, 1.12.99.-
   2 Oxidizedferredoxin + 3 H2 + DsrC-persulfides => 6 H+ + H2S + 2 Reducedferredoxin + DsrC-disulfide-form  (cytosol)
   Genes: ARCVE_RS07785 and ARCVE_RS09230 and ARCVE_RS07795 and ARCVE_RS05585 and ARCVE_RS07780 and ARCVE_RS09225 and ARCVE_RS02115 and ARCVE_RS07790 and ARCVE_RS02105 and ARCVE_RS07775 and ARCVE_RS07770 and ARCVE_RS02100

6. AMP,sulfite:(acceptor) oxidoreductase (rxn05903A_c0), EC 1.8.99.2
   2 Reducedferredoxin + APS => AMP + Sulfite + 2 Oxidizedferredoxin  (cytosol)
   Genes: ARCVE_RS02095 and ARCVE_RS02100

7. RXN-11922 (rxn22233A_c0), EC 1.8.99.1
   2 H+ + Sulfite + Menaquinol 8 + DsrC-disulfide-form <=> Menaquinone 8 + 3 H2O + DsrC-persulfides  (cytosol)
   Genes: ARCVE_RS09695 and ARCVE_RS09690

8. RXN-11922 (rxn22233B_c0), EC 1.8.99.1
   DsrC-disulfide-form + 2 Reducedferredoxin + Sulfite + 2 H+ <=> DsrC-persulfides + 3 H2O + 2 Oxidizedferredoxin  (cytosol)
   Genes: ARCVE_RS09695 and ARCVE_RS09690

9. Ferredoxin:NADP+ oxidoreductase (rxn14159A_c0), EC 1.18.1.2
   2 Reducedferredoxin + NADH + 2 NADP <=> 2 Oxidizedferredoxin + 2 NADPH + NAD  (cytosol)
   Genes: ARCVE_RS03930 and ARCVE_RS03925

10. AMP,sulfite:(acceptor) oxidoreductase (rxn05903C_c0), EC 1.8.99.2
   2 Reducedferredoxin [cytosol] + Menaquinol 8 [cytosol] + 2 APS [cytosol] + 2 H+ [cytosol] => 2 Sulfite [cytosol] + 2 H+ [extracellular space] + 2 AMP [cytosol] + Menaquinone 8 [cytosol] + 2 Oxidizedferredoxin [cytosol]
   Genes: ARCVE_RS02095 and ARCVE_RS02100

Genes: ARCVE_RS07080, ARCVE_RS07075, ARCVE_RS06370, ARCVE_RS07785, ARCVE_RS09230, ARCVE_RS07795, ARCVE_RS05585, ARCVE_RS07780, ARCVE_RS09225, ARCVE_RS02115, ARCVE_RS07790, ARCVE_RS02105, ARCVE_RS07775, ARCVE_RS07770, ARCVE_RS02100, ARCVE_RS02095, ARCVE_RS01845, ARCVE_RS01840, ARCVE_RS05530, ARCVE_RS01850, ARCVE_RS05355, ARCVE_RS05525, ARCVE_RS01855, ARCVE_RS03930, ARCVE_RS03925, ARCVE_RS09695, ARCVE_RS09690